AGORA2 Fusobacterium ulcerans ATCC 49185: Glutathione metabolism
Organism: Fusobacterium ulcerans ATCC 49185
4 reactions and 9 genes.

- L-3-Cyanoalanine + L-glutamate + proton ⇌ gamma-Glutamyl-beta-cyanoalanine + Water in the cytosol. (5-Glutamyl)-peptide:amino-acid 5-glutamyltransferase (EC 2.3.2.2), encoded by 469617.3.peg.323 or 469617.3.peg.915 or (469617.3.peg.964 and 469617.3.peg.965). MetaNetX MNXR74185.
- L-3-Cyanoalanine + L-glutamate + 2 proton → gamma-Glutamyl-3-aminopropiononitrile + Carbon dioxide + Water in the cytosol. (5-Glutamyl)-peptide:amino-acid 5-glutamyltransferase (EC 2.3.2.2), encoded by 469617.3.peg.323 or 469617.3.peg.915 or (469617.3.peg.964 and 469617.3.peg.965). MetaNetX MNXR79647.
- L-cysteinylglycine + Water → L-cysteine + Glycine in the cytosol. Alanyl Aminopeptidase (Cys-Gly) (EC 3.4.11.1, 3.4.11.2, 3.4.11.23, 3.4.13.-, 3.4.13.18), encoded by (469617.3.peg.1711 and 469617.3.peg.3119) or 469617.3.peg.1941 or 469617.3.peg.2157 or 469617.3.peg.2723 or 469617.3.peg.2723. Rhea 28786; KEGG R00899; MetaNetX MNXR95828.
- L-cysteinylglycine + L-glutamate → Reduced glutathione + Water in the cytosol. Gamma-glutamyltransferase (EC 2.3.2.2), encoded by 469617.3.peg.323 or 469617.3.peg.915 or (469617.3.peg.964 and 469617.3.peg.965). MetaNetX MNXR31648.

Genes: 469617.3.peg.323, 469617.3.peg.915, 469617.3.peg.964, 469617.3.peg.965, 469617.3.peg.1711, 469617.3.peg.3119, 469617.3.peg.1941, 469617.3.peg.2157, 469617.3.peg.2723